Methanosarcina_barkeri_str._fusaro_SEED_model (dengxiao01/model_contorl): Intracellular source/sink
Organism: Methanosarcina barkeri str. Fusaro
1 reaction.
The model file names no subsystems; reactions are grouped by the subsystem or pathway that their identifiers have in BiGG, VMH, KEGG or MetaCyc, so a group may be only a fragment of its pathway.

Boundary reactions, extracellular region, both ways: Na(+).